methyl tert-butyl ether degradation in an organism or community that the file does not name
Subsystem of L_lactis_310 (DriesClose/Validation-PaRMMoSaHN), a genome-scale metabolic model of an organism or community that the file does not name. It holds 3 reactions and 3 genes.

1. Acetyl-CoA:acetyl-CoA C-acetyltransferase, EC 2.3.1.16, 2.3.1.9
   2 Acetyl-CoA <-> CoA + Acetoacetyl-CoA  (cytosol)
   Genes: MAHDIM_08525 or MAHDIM_10125

2. butanoyl-CoA:acetyl-CoA C-butanoyltransferase, EC 2.3.1.9, 2.3.1.16
   Acetyl-CoA + Butyryl-CoA <-> CoA + 3-Oxohexanoyl-CoA  (cytosol)
   Genes: MAHDIM_08525 or MAHDIM_10125

3. 3-Hydroxy-2-methylpropanoate:NAD+ oxidoreductase, EC 1.1.1.31
   NAD + (2R)-3-hydroxy-2-methylpropanoate <-> H+ + NADH + (2S)-2-methyl-3-oxopropanoate  (cytosol)
   Genes: MAHDIM_12565

Genes: MAHDIM_08525, MAHDIM_10125, MAHDIM_12565